S51_minglc_871_04-11-2021 (andreas-wagner-uzh/community-assembly-2022): Porphyrin and chlorophyll metabolism
Organism: an organism or community that the file does not name
5 reactions.
The model file names no subsystems; reactions are grouped by the subsystem or pathway that their identifiers have in BiGG, VMH, KEGG or MetaCyc, so a group may be only a fragment of its pathway.

- ATP + cbl1 → adocbl + Triphosphate in the cytosol. ATP:cob(I)alamin Co-beta-adenosyltransferase, no gene assigned.
- H2O + 4 ppbng → 4 NH3 + Hydroxymethylbilane in the cytosol. Porphobilinogen ammonia-lyase (polymerizing), no gene assigned.
- NADH + H+ + Biliverdin → NAD + Bilirubin in the cytosol. Bilirubin:NAD+ oxidoreductase, no gene assigned.
- ATP + H+ + cbi → Triphosphate + adocbi in the cytosol. ATP:cobinamide Cobeta-adenosyltransferase, no gene assigned.
- S-Adenosyl-L-methionine + Cobalt-precorrin 7 → CO2 + S-Adenosyl-homocysteine + Cobalt-precorrin 8 in the cytosol. rxn07589, no gene assigned.